Skeletal Muscle ['T3(81427)'] (ACabbia/tissueModels-distance): Folate Metabolism
Organism: an organism or community that the file does not name
14 reactions and 17 genes.
The model file names no subsystems; reactions are grouped by the subsystem or pathway that their identifiers have in BiGG, VMH, KEGG or MetaCyc, so a group may be only a fragment of its pathway.

reaction | equation | compartment | EC | gene rule | PMID
MTHFD2m: methylenetetrahydrofolate dehydrogenase (NAD), mitochondrial | (6R)-5,10-methylenetetrahydrofolate(2-) + NAD(1-) ⇌ (6R)-5,10-methenyltetrahydrofolate + NADH(2-) | mitochondrion | 1.5.1.15 | HGNC:7434 | -
MTHFCm: methenyltetrahydrifikate cyclohydrolase, mitochondrial | H2O + (6R)-5,10-methenyltetrahydrofolate ⇌ 10-formyltetrahydrofolate(2-) + H+ | mitochondrion | 1.5.1.15, 3.5.4.9 | HGNC:21055 or HGNC:7434 | -
MTHFDm: methylenetetrahydrofolate dehydrogenase (NADP), mitochondrial | (6R)-5,10-methylenetetrahydrofolate(2-) + NADP(3-) ⇌ (6R)-5,10-methenyltetrahydrofolate + NADPH(4-) | mitochondrion | 1.5.1.5 | HGNC:21055 or HGNC:7432 or HGNC:7434 | -
FOLR2: folate reductase | folic acid + NADPH(4-) → dihydrofolate(2-) + NADP(3-) | cytoplasm | 1.5.1.3 | HGNC:2861 | -
r0224: 5,6,7,8-Tetrahydrofolate:NAD+ oxidoreductase One carbon pool by folate EC:1.5.1.3 | dihydrofolate(2-) + H+ + NADH(2-) → NAD(1-) + (6S)-5,6,7,8-tetrahydrofolate(2-) | cytoplasm | - | HGNC:2861 | -
GCALDD: Glycolaldehyde dehydrogenase | glycolaldehyde + H2O + NAD(1-) → glycolate + 2 H+ + NADH(2-) | cytoplasm | 1.2.1.21 | HGNC:15472 or HGNC:402 or HGNC:403 or HGNC:405 or HGNC:409 or HGNC:410 or HGNC:411 or HGNC:412 or HGNC:877 | -
MTHFD2: methylenetetrahydrofolate dehydrogenase (NAD) | (6R)-5,10-methylenetetrahydrofolate(2-) + NAD(1-) ⇌ (6R)-5,10-methenyltetrahydrofolate + NADH(2-) | cytoplasm | 1.5.1.15 | HGNC:31865 or HGNC:7434 | -
MTHFC: methenyltetrahydrofolate cyclohydrolase | H2O + (6R)-5,10-methenyltetrahydrofolate ⇌ 10-formyltetrahydrofolate(2-) + H+ | cytoplasm | 1.5.1.15, 3.5.4.9 | HGNC:7432 | -
FTHFDH: formyltetrahydrofolate dehydrogenase | 10-formyltetrahydrofolate(2-) + H2O + NADP(3-) → CO2 + H+ + NADPH(4-) + (6S)-5,6,7,8-tetrahydrofolate(2-) | cytoplasm | 1.5.1.6 | HGNC:26777 or HGNC:3978 | -
MTHFD: methylenetetrahydrofolate dehydrogenase (NADP) | (6R)-5,10-methylenetetrahydrofolate(2-) + NADP(3-) ⇌ (6R)-5,10-methenyltetrahydrofolate + NADPH(4-) | cytoplasm | 1.5.1.5 | HGNC:7432 or HGNC:7436 | -
MTHFR3: 5,10-methylenetetrahydrofolatereductase (NADPH) | 2 H+ + (6R)-5,10-methylenetetrahydrofolate(2-) + NADPH(4-) → 5-methyltetrahydrofolate(2-) + NADP(3-) | cytoplasm | 1.5.1.20 | HGNC:7436 | -
r0792: 5-methyltetrahydrofolate:NAD+ oxidoreductase One carbon pool by folate / Methane metabolism EC:1.5.1.20 | 5-methyltetrahydrofolate(2-) + NAD(1-) ⇌ 2 H+ + (6R)-5,10-methylenetetrahydrofolate(2-) + NADH(2-) | cytoplasm | - | HGNC:7436 | -
r0512: Dihydrofolate:NAD+ oxidoreductase Folate biosynthesis EC:1.5.1.3 | dihydrofolate(2-) + NAD(1-) ⇌ folic acid + NADH(2-) | cytoplasm | 1.5.1.3 | HGNC:2861 | -
FTHFL: Formate-tetrahydrofolate ligase | ATP(4-) + formate + (6S)-5,6,7,8-tetrahydrofolate(2-) → 10-formyltetrahydrofolate(2-) + ADP(3-) + phosphate | cytoplasm | - | HGNC:7432 | -

Genes: HGNC:2861, HGNC:26777, HGNC:3978, HGNC:7432, HGNC:15472, HGNC:402, HGNC:403, HGNC:405, HGNC:409, HGNC:410, HGNC:411, HGNC:412, HGNC:877, HGNC:21055, HGNC:7434, HGNC:7436, HGNC:31865